One subsystem of AAA027D23Balanced (celawson87/reverseEcology), a genome-scale metabolic model of an organism or community that the file does not name: 3 reactions and 1 gene.

1. D-Fructose-1,6-bisphosphate D-glyceraldehyde-3-phosphate-lyase, EC 4.1.2.13
   D-fructose-1,6-bisphosphate <=> Glyceraldehyde3-phosphate + Glycerone-phosphate  (cytoplasm)
   Genes: kb|g.236157.CDS.1029

2. D-Fructose 1-phosphate D-glyceraldehyde-3-phosphate-lyase, EC 4.1.2.13
   D-fructose-1-phosphate <=> Glycerone-phosphate + D-Glyceraldehyde  (cytoplasm)
   Genes: kb|g.236157.CDS.1029

3. Sedoheptulose 1,7-bisphosphate D-glyceraldehyde-3-phosphate-lyase, EC 4.1.2.13
   Sedoheptulose 1,7-bisphosphate <=> Glycerone-phosphate + D-Erythrose4-phosphate  (cytoplasm)
   Genes: kb|g.236157.CDS.1029

Subsystem: Hexitol degradation|Calvin-Benson cycle|Formaldehyde assimilation: Ribulose monophosphate pathway|Glycolysis and Gluconeogenesis